# Cardiolipin Biosynthesis CL(i-14:0/16:0/a-17:0/a-17:0) (SMP0235774)

Organism: Homo sapiens
Category: Metabolite Pathway / Metabolic

## Description
Cardiolipin (CL) is an important component of the inner mitochondrial membrane where it constitutes about 20% of the total lipid composition. It is essential for the optimal function of numerous enzymes that are involved in mitochondrial energy metabolism (Wikipedia). Cardiolipin biosynthesis occurs mainly in the mitochondria, but there also exists an alternative synthesis route for CDP-diacylglycerol that takes place in the endoplasmic reticulum. This second route may supplement this pathway. All membrane-localized enzymes are coloured dark green in the image. First, dihydroxyacetone phosphate (or glycerone phosphate) from glycolysis is used by the cytosolic enzyme glycerol-3-phosphate dehydrogenase [NAD(+)] to synthesize sn-glycerol 3-phosphate. Second, the mitochondrial outer membrane enzyme glycerol-3-phosphate acyltransferase esterifies an acyl-group to the sn-1 position of sn-glycerol 3-phosphate to form 1-acyl-sn-glycerol 3-phosphate (lysophosphatidic acid or LPA). Third, the enzyme 1-acyl-sn-glycerol-3-phosphate acyltransferase converts LPA into phosphatidic acid (PA or 1,2-diacyl-sn-glycerol 3-phosphate) by esterifying an acyl-group to the sn-2 position of the glycerol backbone. PA is then transferred to the inner mitochondrial membrane to continue cardiolipin synthesis. Fourth, magnesium-dependent phosphatidate cytidylyltransferase catalyzes the conversion of PA into CDP-diacylglycerol. Fifth, CDP-diacylglycerol--glycerol-3-phosphate 3-phosphatidyltransferase synthesizes phosphatidylglycerophosphate (PGP). Sixth, phosphatidylglycerophosphatase and protein-tyrosine phosphatase dephosphorylates PGP to form phosphatidylglycerol (PG). Last, cardiolipin synthase catalyzes the synthesis of cardiolipin by transferring a phosphatidyl group from a second CDP-diacylglycerol to PG. It requires a divalent metal cation cofactor.

## Reactions among these elements
1. Dihydroxyacetone phosphate + NADH => Glycerol 3-phosphate + NAD; catalyst: Glycerol-3-phosphate dehydrogenase [NAD(+)], cytoplasmic (GPD1)
2. Isotetradecanoyl-CoA + Glycerol 3-phosphate => Coenzyme A + LysoPA(i-14:0/0:0); catalyst: Glycerol-3-phosphate acyltransferase (GPAM)

## Proteins
Glycerol-3-phosphate dehydrogenase [NAD(+)], cytoplasmic (GPD1, P21695); 1-Acyl-sn-glycerol-3-phosphate acyltransferase epsilon (AGPAT5, Q9NUQ2); Phosphatidate cytidylyltransferase 2 (CDS2, O95674); CDP-diacylglycerol--glycerol-3-phosphate 3-phosphatidyltransferase, mitochondrial (PGS1, Q32NB8); Phosphatidylglycerophosphatase and protein-tyrosine phosphatase 1 (PTPMT1, Q8WUK0); Cardiolipin synthase (CRLS1, Q9UJA2); Glycerol-3-phosphate acyltransferase

## Genes in the diagram
GPAM

## Metabolites
CDP-DG(a-17:0/a-17:0); Coenzyme A; Cytidine monophosphate; Cytidine triphosphate; Dihydroxyacetone phosphate; Glycerol 3-phosphate; Hydrogen Ion; Isotetradecanoyl-CoA; LysoPA(i-14:0/0:0); NAD; NADH; PG(16:0/16:0); Phosphate; Pyrophosphate; Water

## References
PMID 16678169, PMID 21173190, PMID 22409430, PMID 18238778, PMID 16460752, PMID 24549054, PMID 7772607, PMID 14702039, PMID 17974005